Pathway: Arginine and proline metabolism - Agrobacterium pusense IRBG74
KEGG pathway rir00330
Organism: Agrobacterium pusense IRBG74 (Prokaryotes > Bacteria > Alphaproteobacteria > Agrobacterium)
Genes are placed on KEGG's reference pathway by orthology. The organism may not use every step.
Only part of this genome's gene assignments is listed here.
Class: Metabolism > Amino acid metabolism

Proline biosynthesis, glutamate => proline (module M00015, complete in this genome):
1. L-Glutamate => L-Glutamyl 5-phosphate. ATP + L-Glutamate <=> ADP + L-Glutamyl 5-phosphate (R00239, EC 2.7.2.11). Catalysed by glutamate 5-kinase: proB (BN877_I2867).
2. L-Glutamyl 5-phosphate => L-Glutamate 5-semialdehyde. L-Glutamate 5-semialdehyde + Orthophosphate + NADP+ <=> L-Glutamyl 5-phosphate + NADPH + H+ (R03313, EC 1.2.1.41). Catalysed by glutamate-5-semialdehyde dehydrogenase: proA (BN877_I2866).
3. L-Glutamate 5-semialdehyde <=> (S)-1-Pyrroline-5-carboxylate. L-Glutamate 5-semialdehyde <=> (S)-1-Pyrroline-5-carboxylate + H2O (R03314). Non-enzymatic.
4. (S)-1-Pyrroline-5-carboxylate <=> L-Proline. L-Proline + NADP+ <=> (S)-1-Pyrroline-5-carboxylate + NADPH + H+ (R01251, EC 1.5.1.2). Catalysed by pyrroline-5-carboxylate reductase: proC (BN877_I2280), BN877_II1112.

Polyamine biosynthesis, arginine => ornithine => putrescine (module M00134, complete in this genome):
1. L-Arginine => L-Ornithine. L-Arginine + H2O <=> L-Ornithine + Urea (R00551, EC 3.5.3.1). Catalysed by arginase: arcA (BN877_II1135).
2. L-Ornithine => Putrescine. L-Ornithine <=> Putrescine + CO2 (R00670, EC 4.1.1.17). Catalysed by ornithine decarboxylase: BN877_II0181.

Proline degradation, proline => glutamate (module M00970, complete in this genome):
1. L-Proline => (S)-1-Pyrroline-5-carboxylate. L-Proline + Quinone <=> (S)-1-Pyrroline-5-carboxylate + Hydroquinone (R01253, EC 1.5.5.2). Catalysed by RHH-type transcriptional regulator, proline utilization regulon repressor / proline dehydrogenase / delta 1-pyrroline-5-carboxylate dehydrogenase: putA (BN877_II1288).
2. (S)-1-Pyrroline-5-carboxylate <=> L-Glutamate 5-semialdehyde. L-Glutamate 5-semialdehyde <=> (S)-1-Pyrroline-5-carboxylate + H2O (R03314). Non-enzymatic.
3. L-Glutamate 5-semialdehyde => L-Glutamate. L-Glutamate 5-semialdehyde + NADP+ + H2O <=> L-Glutamate + NADPH + H+ (R13148, EC 1.2.1.88). Catalysed by RHH-type transcriptional regulator, proline utilization regulon repressor / proline dehydrogenase / delta 1-pyrroline-5-carboxylate dehydrogenase: putA.

Further reactions:
Agmatine => Putrescine. Agmatine + H2O <=> Putrescine + Urea (R01157, EC 3.5.3.11). Catalysed by agmatinase: speB (BN877_I1229).
N4-Acetylaminobutanal => 4-Acetamidobutanoate. N4-Acetylaminobutanal + NAD+ + H2O <=> 4-Acetamidobutanoate + NADH + H+ (R05050, EC 1.2.1.3). Catalysed by aldehyde dehydrogenase (NAD+): BN877_II1411, BN877_II1903.
gamma-L-Glutamylputrescine => gamma-Glutamyl-gamma-aminobutyraldehyde. gamma-L-Glutamylputrescine + H2O + Oxygen <=> gamma-Glutamyl-gamma-aminobutyraldehyde + Ammonia + Hydrogen peroxide (R07415, EC 1.4.3.-). Catalysed by gamma-glutamylputrescine oxidase: puuB (BN877_I0190), ordL (BN877_I0576).
(S)-1-Pyrroline-5-carboxylate <=> L-Proline. L-Proline + NAD+ <=> (S)-1-Pyrroline-5-carboxylate + NADH + H+ (R01248, EC 1.5.1.2). Catalysed by pyrroline-5-carboxylate reductase: proC, BN877_II1112.
4-Guanidinobutanamide => 4-Guanidinobutanoate. 4-Guanidinobutanamide + H2O <=> 4-Guanidinobutanoate + Ammonia (R03180, EC 3.5.1.4). Catalysed by amidase: BN877_II1084.
4-Aminobutyraldehyde => 4-Aminobutanoate. 4-Aminobutyraldehyde + NADP+ + H2O <=> 4-Aminobutanoate + NADPH + H+ (R01986, EC 1.2.1.3). Catalysed by aldehyde dehydrogenase (NAD+): BN877_II1411, BN877_II1903.
4-Aminobutyraldehyde => 4-Aminobutanoate. 4-Aminobutyraldehyde + NAD+ + H2O <=> 4-Aminobutanoate + NADH + H+ (R02549, EC 1.2.1.3). Catalysed by aldehyde dehydrogenase (NAD+): BN877_II1411, BN877_II1903.
Putrescine => 4-Aminobutyraldehyde. Putrescine + Pyruvate <=> 4-Aminobutyraldehyde + L-Alanine (R08714, EC 2.6.1.113). Catalysed by putrescine---pyruvate transaminase: GABA-TP (BN877_I0986).
Carboxyspermidine => Spermidine. Carboxyspermidine <=> Spermidine + CO2 (R09081, EC 4.1.1.96). Catalysed by carboxynorspermidine decarboxylase: nspC (BN877_II1299).
Creatinine <=> Creatine. Creatinine + H2O <=> Creatine (R01884, EC 3.5.2.10). Catalysed by creatinine amidohydrolase: Conserved (BN877_II0245).
Creatinine => N-Methylhydantoin. Creatinine + H2O <=> N-Methylhydantoin + Ammonia (R02922, EC 3.5.4.21). Catalysed by cytosine/creatinine deaminase: BN877_II1348.
L-Glutamate 5-semialdehyde => L-Glutamate. L-Glutamate 5-semialdehyde + NAD+ + H2O <=> L-Glutamate + NADH + H+ (R00245, EC 1.2.1.88). Catalysed by RHH-type transcriptional regulator, proline utilization regulon repressor / proline dehydrogenase / delta 1-pyrroline-5-carboxylate dehydrogenase: putA.
(S)-1-Pyrroline-5-carboxylate => L-Glutamate. (S)-1-Pyrroline-5-carboxylate + NAD+ + 2 H2O <=> L-Glutamate + NADH + H+ (R00707, EC 1.2.1.88). Catalysed by RHH-type transcriptional regulator, proline utilization regulon repressor / proline dehydrogenase / delta 1-pyrroline-5-carboxylate dehydrogenase: putA.
L-1-Pyrroline-3-hydroxy-5-carboxylate => Hydroxyproline. Hydroxyproline + NAD+ <=> L-1-Pyrroline-3-hydroxy-5-carboxylate + NADH + H+ (R03291, EC 1.5.1.2). Catalysed by pyrroline-5-carboxylate reductase: proC, BN877_II1112.
L-1-Pyrroline-3-hydroxy-5-carboxylate => Hydroxyproline. Hydroxyproline + NADP+ <=> L-1-Pyrroline-3-hydroxy-5-carboxylate + NADPH + H+ (R03293, EC 1.5.1.2). Catalysed by pyrroline-5-carboxylate reductase: proC, BN877_II1112.
L-4-Hydroxyglutamate semialdehyde => L-erythro-4-Hydroxyglutamate. L-erythro-4-Hydroxyglutamate + NADH + H+ <=> L-4-Hydroxyglutamate semialdehyde + NAD+ + H2O (R05051, EC 1.2.1.88). Catalysed by RHH-type transcriptional regulator, proline utilization regulon repressor / proline dehydrogenase / delta 1-pyrroline-5-carboxylate dehydrogenase: putA.
L-erythro-4-Hydroxyglutamate => (4R)-4-Hydroxy-2-oxoglutarate. L-erythro-4-Hydroxyglutamate + 2-Oxoglutarate <=> (4R)-4-Hydroxy-2-oxoglutarate + L-Glutamate (R05052, EC 2.6.1.1). Catalysed by aspartate aminotransferase: aatA1 (BN877_I2267), aatA2 (BN877_II1318), aatA3 (BN877_p0583).
L-erythro-4-Hydroxyglutamate => (4R)-4-Hydroxy-2-oxoglutarate. D-Aspartate + (4R)-4-Hydroxy-2-oxoglutarate <=> Oxaloacetate + L-erythro-4-Hydroxyglutamate (R05053, EC 2.6.1.21). Catalysed by D-alanine transaminase: BN877_I2593.
L-1-Pyrroline-3-hydroxy-5-carboxylate => L-erythro-4-Hydroxyglutamate. L-1-Pyrroline-3-hydroxy-5-carboxylate + NAD+ + 2 H2O <=> L-erythro-4-Hydroxyglutamate + NADH + H+ (R04444, EC 1.2.1.88). Catalysed by RHH-type transcriptional regulator, proline utilization regulon repressor / proline dehydrogenase / delta 1-pyrroline-5-carboxylate dehydrogenase: putA.
L-1-Pyrroline-3-hydroxy-5-carboxylate => L-erythro-4-Hydroxyglutamate. L-1-Pyrroline-3-hydroxy-5-carboxylate + NADP+ + 2 H2O <=> L-erythro-4-Hydroxyglutamate + NADPH + H+ (R04445, EC 1.2.1.88). Catalysed by RHH-type transcriptional regulator, proline utilization regulon repressor / proline dehydrogenase / delta 1-pyrroline-5-carboxylate dehydrogenase: putA.
L-Ornithine <=> L-Proline. L-Ornithine <=> L-Proline + Ammonia (R00671, EC 4.3.1.12). Catalysed by ornithine cyclodeaminase: arcB (BN877_II1136).
Peptide => L-Proline. Peptide + H2O <=> L-Proline + Peptide (R00135, EC 3.4.11.5). Catalysed by proline iminopeptidase: pip1 (BN877_I0873), pip2 (BN877_I1056).
trans-3-Hydroxy-L-proline => 1-Pyrroline-2-carboxylate. trans-3-Hydroxy-L-proline <=> 1-Pyrroline-2-carboxylate + H2O (R04374, EC 4.2.1.77). Catalysed by trans-L-3-hydroxyproline dehydratase: BN877_II1778.
Carboxynorspermidine => Norspermidine. Carboxynorspermidine <=> Norspermidine + CO2 (R09082, EC 4.1.1.96). Catalysed by carboxynorspermidine decarboxylase: nspC.
cis-3-Hydroxy-L-proline => 1-Pyrroline-2-carboxylate. cis-3-Hydroxy-L-proline <=> 1-Pyrroline-2-carboxylate + H2O (R11625, EC 4.2.1.171). Catalysed by cis-L-3-hydroxyproline dehydratase: BN877_II1777.

Modules complete in this genome:
Polyamine biosynthesis, arginine => ornithine => putrescine (M00134)
Proline biosynthesis, glutamate => proline (M00015)
Proline degradation, proline => glutamate (M00970)
